Histidine metabolism in an organism or community that the file does not name
Subsystem of lane122s000600_bin.5.s (franciscozorrilla/soil_auxo), a genome-scale metabolic model of an organism or community that the file does not name. It holds 13 reactions and 9 genes.
The model file names no subsystems; reactions are grouped by the subsystem or pathway that their identifiers have in BiGG, VMH, KEGG or MetaCyc, so a group may be only a fragment of its pathway.

reaction | equation | compartment | EC | gene rule | PMID
Phosphoribosylpyrophosphate synthetase | ATP + Alpha-D-Ribose 5-phosphate ⇌ AMP + H+ + 5-Phospho-alpha-D-ribose 1-diphosphate | cytosol | 2.7.6.1 | - | -
ATP phosphoribosyltransferase | ATP + 5-Phospho-alpha-D-ribose 1-diphosphate → Diphosphate + 1-(5-Phosphoribosyl)-ATP | cytosol | 2.4.2.17 | - | -
Phosphoribosyl-ATP pyrophosphatase | H2O + 1-(5-Phosphoribosyl)-ATP → H+ + Diphosphate + 1-(5-Phosphoribosyl)-AMP | cytosol | 3.6.1.31 | NODE_299_length_2324_cov_1_364486_4 | -
Phosphoribosyl-AMP cyclohydrolase | H2O + 1-(5-Phosphoribosyl)-AMP → 1-(5-Phosphoribosyl)-5-[(5-phosphoribosylamino)methylideneamino]imidazole-4-carboxamide | cytosol | 3.5.4.19 | NODE_299_length_2324_cov_1_364486_4 | -
1-(5-phosphoribosyl)-5-[(5-phosphoribosylamino)methylideneamino)imidazole-4-carboxamide isomerase | 1-(5-Phosphoribosyl)-5-[(5-phosphoribosylamino)methylideneamino]imidazole-4-carboxamide ⇌ 5-[(5-phospho-1-deoxyribulos-1-ylamino)methylideneamino]-1-(5-phosphoribosyl)imidazole-4-carboxamide | cytosol | 5.3.1.16 | NODE_172_length_2748_cov_1_855485_1 or NODE_299_length_2324_cov_1_364486_2 or NODE_359_length_2209_cov_1_328799_3 | -
Imidazole-glycerol-3-phosphate synthase | L-Glutamine + 5-[(5-phospho-1-deoxyribulos-1-ylamino)methylideneamino]-1-(5-phosphoribosyl)imidazole-4-carboxamide → 5-Amino-1-(5-Phospho-D-ribosyl)imidazole-4-carboxamide + D-erythro-1-(Imidazol-4-yl)glycerol 3-phosphate + L-Glutamate + H+ | cytosol | 2.4.2.-, 4.1.3.- | NODE_299_length_2324_cov_1_364486_1 or NODE_299_length_2324_cov_1_364486_3 | -
Imidazoleglycerol-phosphate dehydratase | D-erythro-1-(Imidazol-4-yl)glycerol 3-phosphate → H2O + 3-(Imidazol-4-yl)-2-oxopropyl phosphate | cytosol | 4.2.1.19 | NODE_359_length_2209_cov_1_328799_1 | -
Histidinol-phosphate transaminase | L-Glutamate + 3-(Imidazol-4-yl)-2-oxopropyl phosphate → 2-Oxoglutarate + L-Histidinol phosphate | cytosol | 2.6.1.9 | - | -
Histidinol-phosphatase | H2O + L-Histidinol phosphate → L-Histidinol + Phosphate | cytosol | 3.1.3.15 | NODE_359_length_2209_cov_1_328799_1 | -
Histidinol dehydrogenase, cytosol | H2O + L-Histidinol + 2 Nicotinamide adenine dinucleotide → 3 H+ + L-Histidine + 2 Nicotinamide adenine dinucleotide - reduced | cytosol | 1.1.1.23 | - | -
Histidase r | L-Histidine → Ammonium + Urocanate | cytosol | 4.3.1.3 | NODE_973_length_1470_cov_1_255564_1 | -
Urocanase | H2O + Urocanate → 4-Imidazolone-5-propanoate | cytosol | 4.2.1.49 | NODE_192_length_2647_cov_1_799611_1 | -
Imidazolonepropionase | 4-Imidazolone-5-propanoate + H2O → N-Formimidoyl-L-glutamate | cytosol | 3.5.2.7 | - | -